Stanieria-Cyanosphaera (paromita98/RECONSTRUCTION-OF-GENOME-SCALE-METABOLIC-MODEL): Spodoptera littoralis pheromone biosynthesis
Organism: Stanieria cyanosphaera
12 reactions.

1. 3-Hydroxypropionyl-CoA hydro-lyase, EC 4.2.1.116
   3-Hydroxypropanoyl-CoA <-> H2O + Acrylyl-CoA  (cytosol)

2. myristoyl-CoA:acetylCoA C-myristoyltransferase, EC 2.3.1.9, 2.3.1.16
   Acetyl-CoA + Myristoyl-CoA <-> CoA + 3-Oxopalmitoyl-CoA  (cytosol)

3. (S)-3-Hydroxyhexadecanoyl-CoA:NAD+ oxidoreductase, EC 1.1.1.35
   NAD + (S)-3-Hydroxyhexadecanoyl-CoA <-> H+ + NADH + 3-Oxopalmitoyl-CoA  (cytosol)

4. (S)-3-Hydroxydodecanoyl-CoA:NAD+ oxidoreductase, EC 1.1.1.35
   NAD + (S)-3-Hydroxydodecanoyl-CoA <-> H+ + NADH + 3-Oxododecanoyl-CoA  (cytosol)

5. (S)-Hydroxydecanoyl-CoA:NAD+ oxidoreductase, EC 1.1.1.35
   NAD + (S)-Hydroxydecanoyl-CoA <-> H+ + NADH + 3-Oxodecanoyl-CoA  (cytosol)

6. (S)-Hydroxyoctanoyl-CoA:NAD+ oxidoreductase, EC 1.1.1.35
   NAD + (S)-Hydroxyoctanoyl-CoA <-> H+ + NADH + 3-Oxooctanoyl-CoA  (cytosol)

7. (S)-Hydroxyhexanoyl-CoA:NAD+ oxidoreductase, EC 1.1.1.35
   NAD + (S)-Hydroxyhexanoyl-CoA <-> H+ + NADH + 3-Oxohexanoyl-CoA  (cytosol)

8. (3S)-3-Hydroxyacyl-CoA:NAD+ oxidoreductase, EC 1.1.1.35
   NAD + (S)-3-Hydroxyacyl-CoA <-> H+ + NADH + 3-Oxoacyl-CoA  (cytosol)

9. (S)-3-Hydroxytetradecanoyl-CoA:NAD+ oxidoreductase, EC 1.1.1.35
   H+ + NADH + 3-Oxotetradecanoyl-CoA -> NAD + (S)-3-Hydroxytetradecanoyl-CoA  (cytosol)

10. rxn07680, EC 1.1.1.35
   NAD + 3-Hydroxy-OPC8-CoA <-> H+ + NADH + 3-Oxo-OPC8-CoA  (cytosol)

11. rxn07684, EC 1.1.1.35
   NAD + 3-Hydroxy-OPC6-CoA <-> H+ + NADH + 3-Oxo-OPC6-CoA  (cytosol)

12. rxn07688, EC 1.1.1.35
   NAD + 3-Hydroxy-OPC4-CoA <-> H+ + NADH + 3-Oxo-OPC4-CoA  (cytosol)